A KEGG organism pathway
Organism: Pseudomonas fluorescens A506 (Prokaryotes > Bacteria > other Gammaproteobacteria > Pseudomonas)
The steps and any description are KEGG's general ones. This genome's genes are matched to them by orthology.

[Reaction sequence 1]
1. L-Arginine => N2-Succinyl-L-arginine. Succinyl-CoA + L-Arginine <=> CoA + N2-Succinyl-L-arginine (R00832, EC 2.3.1.109). Catalysed by arginine N-succinyltransferase: astA (PflA506_4069), astA (PflA506_4070).
2. N2-Succinyl-L-arginine => N2-Succinyl-L-ornithine. N2-Succinyl-L-arginine + 2 H2O <=> N2-Succinyl-L-ornithine + CO2 + 2 Ammonia (R04189, EC 3.5.3.23). Catalysed by succinylarginine dihydrolase: astB (PflA506_4067).
3. N2-Succinyl-L-ornithine => N-Succinyl-L-glutamate 5-semialdehyde. N2-Succinyl-L-ornithine + 2-Oxoglutarate <=> N-Succinyl-L-glutamate 5-semialdehyde + L-Glutamate (R04217, EC 2.6.1.81). Catalysed by succinylornithine aminotransferase: PflA506_4071.
4. N-Succinyl-L-glutamate 5-semialdehyde => N-Succinyl-L-glutamate. N-Succinyl-L-glutamate 5-semialdehyde + NAD+ + H2O <=> N-Succinyl-L-glutamate + NADH + H+ (R05049, EC 1.2.1.71). Catalysed by succinylglutamic semialdehyde dehydrogenase: astD (PflA506_4068).
5. N-Succinyl-L-glutamate => L-Glutamate. N-Succinyl-L-glutamate + H2O <=> L-Glutamate + Succinate (R00411, EC 3.5.1.96). Catalysed by succinylglutamate desuccinylase: astE (PflA506_4065).

[Reaction sequence 2]
1. L-Glutamate => L-Glutamyl 5-phosphate. ATP + L-Glutamate <=> ADP + L-Glutamyl 5-phosphate (R00239, EC 2.7.2.11). Catalysed by glutamate 5-kinase: proB (PflA506_4461).
2. L-Glutamyl 5-phosphate => L-Glutamate 5-semialdehyde. L-Glutamate 5-semialdehyde + Orthophosphate + NADP+ <=> L-Glutamyl 5-phosphate + NADPH + H+ (R03313, EC 1.2.1.41). Catalysed by glutamate-5-semialdehyde dehydrogenase: proA (PflA506_4719).
3. L-Glutamate 5-semialdehyde <=> (S)-1-Pyrroline-5-carboxylate. L-Glutamate 5-semialdehyde <=> (S)-1-Pyrroline-5-carboxylate + H2O (R03314). Non-enzymatic.
4. (S)-1-Pyrroline-5-carboxylate <=> L-Proline. L-Proline + NADP+ <=> (S)-1-Pyrroline-5-carboxylate + NADPH + H+ (R01251, EC 1.5.1.2). Catalysed by pyrroline-5-carboxylate reductase: proC (PflA506_5062).

[Reaction sequence 3]
1. L-Proline => (S)-1-Pyrroline-5-carboxylate. L-Proline + Quinone <=> (S)-1-Pyrroline-5-carboxylate + Hydroquinone (R01253, EC 1.5.5.2). Catalysed by proline dehydrogenase: PflA506_4421; RHH-type transcriptional regulator, proline utilization regulon repressor / proline dehydrogenase / delta 1-pyrroline-5-carboxylate dehydrogenase: putA (PflA506_0443).
2. (S)-1-Pyrroline-5-carboxylate <=> L-Glutamate 5-semialdehyde. L-Glutamate 5-semialdehyde <=> (S)-1-Pyrroline-5-carboxylate + H2O (R03314). Non-enzymatic.
3. L-Glutamate 5-semialdehyde => L-Glutamate. L-Glutamate 5-semialdehyde + NADP+ + H2O <=> L-Glutamate + NADPH + H+ (R13148, EC 1.2.1.88). Catalysed by RHH-type transcriptional regulator, proline utilization regulon repressor / proline dehydrogenase / delta 1-pyrroline-5-carboxylate dehydrogenase: putA.

[Reaction sequence 4 (genes listed for only part of it)]
1. Putrescine => gamma-L-Glutamylputrescine. Reaction R07414. No gene is listed for this step.
2. gamma-L-Glutamylputrescine => gamma-Glutamyl-gamma-aminobutyraldehyde. gamma-L-Glutamylputrescine + H2O + Oxygen <=> gamma-Glutamyl-gamma-aminobutyraldehyde + Ammonia + Hydrogen peroxide (R07415, EC 1.4.3.-). Catalysed by gamma-glutamylputrescine oxidase: PflA506_2321, PflA506_3403, PflA506_3486, PflA506_5255.
3. gamma-Glutamyl-gamma-aminobutyraldehyde => 4-(L-gamma-Glutamylamino)butanoate. gamma-Glutamyl-gamma-aminobutyraldehyde + NAD+ + H2O <=> 4-(L-gamma-Glutamylamino)butanoate + NADH + H+ (R07417, EC 1.2.1.99). Catalysed by 4-(gamma-glutamylamino)butanal dehydrogenase: PflA506_2651. Alternatively: gamma-Glutamyl-gamma-aminobutyraldehyde + NADP+ + H2O <=> 4-(L-gamma-Glutamylamino)butanoate + NADPH + H+ (R07418, EC 1.2.1.99). Catalysed by 4-(gamma-glutamylamino)butanal dehydrogenase: PflA506_2651.
4. 4-(L-gamma-Glutamylamino)butanoate => 4-Aminobutanoate. Reaction R07419. No gene is listed for this step.

[Further reactions]
  L-Arginine => Agmatine. L-Arginine <=> Agmatine + CO2 (R00566, EC 4.1.1.19). Catalysed by arginine decarboxylase: PflA506_2455; arginine decarboxylase: speA (PflA506_0605).
  (S)-1-Pyrroline-5-carboxylate <=> L-Proline. L-Proline + NAD+ <=> (S)-1-Pyrroline-5-carboxylate + NADH + H+ (R01248, EC 1.5.1.2). Catalysed by pyrroline-5-carboxylate reductase: proC.
  L-Ornithine => Putrescine. L-Ornithine <=> Putrescine + CO2 (R00670, EC 4.1.1.17). Catalysed by ornithine decarboxylase: speC (PflA506_0801).
  4-Guanidinobutanamide => 4-Guanidinobutanoate. 4-Guanidinobutanamide + H2O <=> 4-Guanidinobutanoate + Ammonia (R03180, EC 3.5.1.4). Catalysed by amidase: PflA506_1354, PflA506_2896, pam (PflA506_4094).
  4-Guanidinobutanoate <=> 4-Aminobutanoate. 4-Guanidinobutanoate + H2O <=> 4-Aminobutanoate + Urea (R01990, EC 3.5.3.7). Catalysed by guanidinobutyrase: speB (PflA506_3819).
  4-Guanidinobutanal => 4-Guanidinobutanoate. 4-Guanidinobutanal + NAD+ + H2O <=> 4-Guanidinobutanoate + NADH + H+ (R03177, EC 1.2.1.54). Catalysed by 4-guanidinobutyraldehyde dehydrogenase / NAD-dependent aldehyde dehydrogenase: PflA506_5260.
  Agmatine => N-Carbamoylputrescine. Agmatine + H2O <=> N-Carbamoylputrescine + Ammonia (R01416, EC 3.5.3.12). Catalysed by agmatine deiminase: aguA (PflA506_0290).
  4-Aminobutyraldehyde => 4-Aminobutanoate. 4-Aminobutyraldehyde + NAD+ + H2O <=> 4-Aminobutanoate + NADH + H+ (R02549, EC 1.2.1.-). Catalysed by 4-guanidinobutyraldehyde dehydrogenase / NAD-dependent aldehyde dehydrogenase: PflA506_5260.
  Putrescine => 4-Aminobutyraldehyde. Putrescine + 2-Oxoglutarate <=> 4-Aminobutyraldehyde + L-Glutamate (R01155, EC 2.6.1.82). Catalysed by putrescine aminotransferase: patA (PflA506_2598).
  Putrescine => 4-Aminobutyraldehyde. Putrescine + Pyruvate <=> 4-Aminobutyraldehyde + L-Alanine (R08714, EC 2.6.1.113). Catalysed by putrescine---pyruvate transaminase: PflA506_2649, PflA506_5139.
  Carboxyspermidine => Spermidine. Carboxyspermidine <=> Spermidine + CO2 (R09081, EC 4.1.1.96). Catalysed by carboxynorspermidine decarboxylase: nspC (PflA506_3051).
  Creatinine <=> Creatine. Creatinine + H2O <=> Creatine (R01884, EC 3.5.2.10). Catalysed by creatinine amidohydrolase: PflA506_3042.
  Creatinine => N-Methylhydantoin. Creatinine + H2O <=> N-Methylhydantoin + Ammonia (R02922, EC 3.5.4.21). Catalysed by cytosine/creatinine deaminase: codA (PflA506_2005).
  L-Glutamate 5-semialdehyde => L-Glutamate. L-Glutamate 5-semialdehyde + NAD+ + H2O <=> L-Glutamate + NADH + H+ (R00245, EC 1.2.1.88). Catalysed by RHH-type transcriptional regulator, proline utilization regulon repressor / proline dehydrogenase / delta 1-pyrroline-5-carboxylate dehydrogenase: putA.
  (S)-1-Pyrroline-5-carboxylate => L-Glutamate. (S)-1-Pyrroline-5-carboxylate + NAD+ + 2 H2O <=> L-Glutamate + NADH + H+ (R00707, EC 1.2.1.88). Catalysed by RHH-type transcriptional regulator, proline utilization regulon repressor / proline dehydrogenase / delta 1-pyrroline-5-carboxylate dehydrogenase: putA.
  L-1-Pyrroline-3-hydroxy-5-carboxylate => Hydroxyproline. Hydroxyproline + NAD+ <=> L-1-Pyrroline-3-hydroxy-5-carboxylate + NADH + H+ (R03291, EC 1.5.1.2). Catalysed by pyrroline-5-carboxylate reductase: proC.
  L-1-Pyrroline-3-hydroxy-5-carboxylate => Hydroxyproline. Hydroxyproline + NADP+ <=> L-1-Pyrroline-3-hydroxy-5-carboxylate + NADPH + H+ (R03293, EC 1.5.1.2). Catalysed by pyrroline-5-carboxylate reductase: proC.
  L-4-Hydroxyglutamate semialdehyde => L-erythro-4-Hydroxyglutamate. L-erythro-4-Hydroxyglutamate + NADH + H+ <=> L-4-Hydroxyglutamate semialdehyde + NAD+ + H2O (R05051, EC 1.2.1.88). Catalysed by RHH-type transcriptional regulator, proline utilization regulon repressor / proline dehydrogenase / delta 1-pyrroline-5-carboxylate dehydrogenase: putA.
  L-erythro-4-Hydroxyglutamate => (4R)-4-Hydroxy-2-oxoglutarate. L-erythro-4-Hydroxyglutamate + 2-Oxoglutarate <=> (4R)-4-Hydroxy-2-oxoglutarate + L-Glutamate (R05052, EC 2.6.1.1). Catalysed by aspartate aminotransferase: PflA506_4619; aspartate aminotransferase: PflA506_3766.
  L-1-Pyrroline-3-hydroxy-5-carboxylate => L-erythro-4-Hydroxyglutamate. L-1-Pyrroline-3-hydroxy-5-carboxylate + NAD+ + 2 H2O <=> L-erythro-4-Hydroxyglutamate + NADH + H+ (R04444, EC 1.2.1.88). Catalysed by RHH-type transcriptional regulator, proline utilization regulon repressor / proline dehydrogenase / delta 1-pyrroline-5-carboxylate dehydrogenase: putA.
  L-1-Pyrroline-3-hydroxy-5-carboxylate => L-erythro-4-Hydroxyglutamate. L-1-Pyrroline-3-hydroxy-5-carboxylate + NADP+ + 2 H2O <=> L-erythro-4-Hydroxyglutamate + NADPH + H+ (R04445, EC 1.2.1.88). Catalysed by RHH-type transcriptional regulator, proline utilization regulon repressor / proline dehydrogenase / delta 1-pyrroline-5-carboxylate dehydrogenase: putA.
  L-Ornithine <=> L-Proline. L-Ornithine <=> L-Proline + Ammonia (R00671, EC 4.3.1.12). Catalysed by ornithine cyclodeaminase: arcB (PflA506_3344).
  Peptide => L-Proline. Peptide + H2O <=> L-Proline + Peptide (R00135, EC 3.4.11.5). Catalysed by proline iminopeptidase: pip (PflA506_0356), PflA506_1684.
  Carboxynorspermidine => Norspermidine. Carboxynorspermidine <=> Norspermidine + CO2 (R09082, EC 4.1.1.96). Catalysed by carboxynorspermidine decarboxylase: nspC.

[Compounds on the reference map, across all species]
Peptide; S-Adenosyl-L-methionine; Pyruvate; L-Glutamate; Glyoxylate; L-Arginine; L-Ornithine; Urea; Putrescine; L-Proline; Agmatine; Sarcosine; p-Coumaroyl-CoA; Creatine; Spermidine; 4-Aminobutanoate; Feruloyl-CoA; 5-Aminopentanoate; N-Carbamoylputrescine; L-Aspartate 4-semialdehyde; Nitric oxide; 4-Aminobutyraldehyde; Guanidinoacetate; Spermine; D-Proline; Creatinine; Homocarnosine; 1,3-Diaminopropane; 4-Guanidinobutanoate; N-Carbamoylsarcosine; 5-Amino-2-oxopentanoic acid; S-Adenosylmethioninamine; Hydroxyproline; L-Glutamate 5-semialdehyde; N-Acetyl-L-glutamate 5-semialdehyde; Nopaline; Phosphocreatine; N-Methylhydantoin; 4-Guanidinobutanal; N-Acetylputrescine; 4-Acetamidobutanoate; 4-Guanidinobutanamide; Phosphoguanidinoacetate; L-Glutamyl 5-phosphate; N2-Succinyl-L-arginine; Norspermidine; N2-Succinyl-L-ornithine; 1-Pyrroline-2-carboxylate; 5-Guanidino-2-oxopentanoate; (S)-1-Pyrroline-5-carboxylate; Octopine; L-1-Pyrroline-3-hydroxy-5-carboxylate; trans-3-Hydroxy-L-proline; N-Succinyl-L-glutamate; N-Succinyl-L-glutamate 5-semialdehyde; N(omega)-Hydroxyarginine; N4-Acetylaminobutanal; L-4-Hydroxyglutamate semialdehyde; L-Arginine phosphate; (4R)-4-Hydroxy-2-oxoglutarate; L-erythro-4-Hydroxyglutamate; Feruloylputrescine; gamma-L-Glutamylputrescine; gamma-Glutamyl-gamma-aminobutyraldehyde; 4-(L-gamma-Glutamylamino)butanoate; Carboxyspermidine; Carboxynorspermidine; p-Coumaroylputrescine; cis-3-Hydroxy-L-proline

Name of this pathway: Arginine and proline metabolism - Pseudomonas fluorescens A506
KEGG pathway pfc00330
Class: Metabolism > Amino acid metabolism

[Modules complete in this genome]
  Proline biosynthesis, glutamate => proline (M00015)
  Arginine succinyltransferase pathway, arginine => glutamate (M00879)
  Proline degradation, proline => glutamate (M00970)

[Related pathways]
  Citrate cycle (TCA cycle); Arginine biosynthesis; Alanine, aspartate and glutamate metabolism; Glycine, serine and threonine metabolism; Cysteine and methionine metabolism; Lysine degradation; beta-Alanine metabolism; D-Amino acid metabolism; Glutathione metabolism; Glyoxylate and dicarboxylate metabolism; Butanoate metabolism; Pantothenate and CoA biosynthesis
